One subsystem of Path2Models BMID000000140542, a genome-scale metabolic model of Bacillus atrophaeus (strain 1942): 6 reactions and 13 genes.
The model assigns no subsystems; reactions are grouped by the KEGG pathway of their KEGG reaction, so a group may be only a fragment of its pathway. Arrows are two-way because the pipeline did not curate directions.

1. R03898, EC 4.2.1.35
   H2O + citraconate(2-) <=> D-erythro-3-methylmalate(2-)  (intracellular)
   Genes: BATR1942_11895 or BATR1942_11900

2. (2R,3S)-3-methylmalate:NAD+ oxidoreductase, EC 1.1.1.85, 1.1.1.n5
   NADH(2-) + CO(2) + 2-oxobutanoate <=> D-erythro-3-methylmalate(2-) + NAD(+)  (intracellular)
   Genes: BATR1942_11905

3. (R)-2-Methylmalate hydro-lyase, EC 4.2.1.35
   H2O + citraconate(2-) <=> D-citramalate(2-)  (intracellular)
   Genes: BATR1942_11895 or BATR1942_11900

4. pyruvate:pyruvate acetaldehydetransferase (decarboxylating), EC 2.2.1.6, 4.1.3.18
   H(+) + 2 pyruvate <=> CO(2) + 2-acetyllactate  (intracellular)
   Genes: BATR1942_11920 or BATR1942_11925 or BATR1942_15910 or MetaCyc_GHTA_2386_MONOMER or MetaCyc_GHTA_2387_MONOMER or MetaCyc_GHTA_3199_MONOMER

5. 2-Acetolactate carboxy-lyase, EC 4.1.1.5
   H(+) + 2-acetyllactate <=> CO(2) + (R)-acetoin  (intracellular)
   Genes: BATR1942_15905 or MetaCyc_GHTA_3198_MONOMER

6. Itaconate:CoA ligase (ADP-forming), EC 6.2.1.5
   CoA + itaconate(2-) + ATP <=> itaconyl-CoA(5-) + ADP + phosphate  (intracellular)
   Genes: BATR1942_05840 or BATR1942_05845

Genes: BATR1942_11895, BATR1942_11900, BATR1942_11905, BATR1942_11920, BATR1942_11925, BATR1942_15910, MetaCyc_GHTA_2386_MONOMER, MetaCyc_GHTA_2387_MONOMER, MetaCyc_GHTA_3199_MONOMER, BATR1942_15905, MetaCyc_GHTA_3198_MONOMER, BATR1942_05840, BATR1942_05845

Subsystem: C5-Branched dibasic acid metabolism